Organism: Saccharomyces cerevisiae S288C
Source: YMDB

## Proteins
Probable 1-acyl-sn-glycerol-3-phosphate acyltransferase (SLC1, YDL052C, P33333); Glycerol-3-phosphate O-acyltransferase 1 (GPT1, YBL011W, P32784); Glycerol-3-phosphate O-acyltransferase 2 (GPT2, YKR067W, P36148); Lysophospholipid acyltransferase (ALE1, YOR175C, Q08548); CDP-diacylglycerol--glycerol-3-phosphate 3-phosphatidyltransferase (PGS1, YCL004W, P25578); Phosphatidate cytidylyltransferase (CDS1, YBR029C, P38221); Cardiolipin synthase (CRD1, YDL142C, Q07560); Lipase 5 (TGL5, YOR081C, Q12043); Lipase 4 (TGL4, YKR089C, P36165); Phosphatidylglycerophosphatase GEP4, mitochondrial (GEP4, YHR100C, P38812); Taz1p (N1NWI7); Cld1p (N1P9W4); Mitochondrial distribution and morphology protein 35 (MDM35, YKL053C-A, O60200); Mitochondrial distribution and morphology protein 10 (MDM10, YAL010C, P18409); Maintenance of mitochondrial morphology protein 1 (MMM1, YLL006W, P41800); Mitochondrial distribution and morphology protein 34 (MDM34, YGL219C, P53083); Phosphatidate cytidylyltransferase, mitochondrial (TAM41, YGR046W, P53230); Protein UPS1, mitochondrial (UPS1, YLR193C, Q05776); Lysophosphatidic acid:oleoyl-CoA acyltransferase 1 (LOA1, YPR139C, Q06508); Mitochondrial distribution and morphology protein 12 (MDM12, YOL009C, Q92328)

## Metabolites
Coenzyme A; Glycerol 3-phosphate; Pyrophosphate; LPA(16:0/0:0); Cytidine triphosphate; Palmityl-CoA; Dihydroxyacetone phosphate; Cytidine monophosphate; NADPH; NADP; hexadec-2-enoyl-CoA; palmitoyl-CoA; hydron; water; phosphate; PA(16:0/16:1(9Z)); CL(14:1(11Z)/18:0/18:0/18:1(11Z)); 1-MLCL(0:0/16:0/16:0/16:0); 2-MLCL(16:0/16:0/16:0/0:0); CDP-DG(14:1(11Z)/18:0); CDP-DG(18:0/18:1(11Z)); PA(14:1(11Z)/18:0); PGP(14:1(11Z)/18:0); PG(14:1(11Z)/18:0); Glycerone phosphate

## Reactions of these enzymes among the pathway's metabolites
1. PA(14:1(11Z)/18:0) + Hydrogen Ion + Cytidine triphosphate => Pyrophosphate + CDP-DG(14:1(11Z)/18:0); enzyme: Phosphatidate cytidylyltransferase (CDS1), Phosphatidate cytidylyltransferase, mitochondrial (TAM41)
2. CDP-DG(14:1(11Z)/18:0) + Glycerol 3-phosphate => PGP(14:1(11Z)/18:0) + Hydrogen Ion + Cytidine monophosphate; enzyme: CDP-diacylglycerol--glycerol-3-phosphate 3-phosphatidyltransferase (PGS1)
3. PGP(14:1(11Z)/18:0) + Water => Phosphate + PG(14:1(11Z)/18:0); enzyme: Phosphatidylglycerophosphatase GEP4, mitochondrial (GEP4)
4. PG(14:1(11Z)/18:0) + CDP-DG(18:0/18:1(11Z)) => Cytidine monophosphate + Hydrogen Ion + CL(14:1(11Z)/18:0/18:0/18:1(11Z)); enzyme: Cardiolipin synthase (CRD1)
5. CL(14:1(11Z)/18:0/18:0/18:1(11Z)) => 1-MLCL(0:0/16:0/16:0/16:0); enzyme: Cld1p (N1P9W4)
6. 2-MLCL(16:0/16:0/16:0/0:0) => CL(14:1(11Z)/18:0/18:0/18:1(11Z)); enzyme: Taz1p (N1NWI7)

Pathway: Cardiolipin Biosynthesis CL(14:1(11Z)/18:0/18:0/18:1(11Z)) (PW010238)